A KEGG organism pathway
Organism: Procambarus clarkii (red swamp crayfish) (Eukaryotes > Animals > other Arthropods > Crustaceans) (part 3 of 9)
Derived from the reference map by orthology, which does not show that the pathway is active here.

## Reaction sequence 28 (genes listed for only part of it)
(1) UDP <=> dUDP. dUDP + Thioredoxin disulfide + H2O <=> Thioredoxin + UDP (R02018, EC 1.17.4.1). Catalysed by ribonucleoside-diphosphate reductase subunit M1: 123745558.
(2) dUDP <=> dUTP. ATP + dUDP <=> ADP + dUTP (R02331, EC 2.7.4.6). Catalysed by nucleoside-diphosphate kinase: awd, nmdyn-D7, 123767123.
(3) dUTP <=> dUMP. dUTP + H2O <=> dUMP + Diphosphate (R02100, EC 3.6.1.23). Catalysed by dUTP diphosphatase: dUTPase (123773972).
(4) dUMP <=> dTMP. Reaction R02101 or R06613. No gene is listed for this step.
(5) dTMP <=> dTDP. ATP + dTMP <=> ADP + dTDP (R02094, EC 2.7.4.9). Catalysed by dTMP kinase: 123764650.
(6) dTDP <=> dTTP. ATP + dTDP <=> ADP + dTTP (R02093, EC 2.7.4.6). Catalysed by nucleoside-diphosphate kinase: awd, nmdyn-D7, 123767123.

## Reaction sequence 29
(1) IMP <=> N6-(1,2-Dicarboxyethyl)-AMP. GTP + IMP + L-Aspartate <=> GDP + Orthophosphate + N6-(1,2-Dicarboxyethyl)-AMP (R01135, EC 6.3.4.4). Catalysed by adenylosuccinate synthase: Adss (123759450).
(2) N6-(1,2-Dicarboxyethyl)-AMP <=> AMP. N6-(1,2-Dicarboxyethyl)-AMP <=> Fumarate + AMP (R01083, EC 4.3.2.2). Catalysed by adenylosuccinate lyase: Adsl (123756094).
(3) AMP => ADP. ATP + AMP <=> 2 ADP (R00127, EC 2.7.4.3). Catalysed by adenylate kinase: Ak6 (123766479). Alternatively: Nucleoside triphosphate + AMP <=> NDP + ADP (R00333, EC 2.7.4.10). Catalysed by nucleoside-triphosphate--adenylate kinase: Ak3 (123760117).
(4) ADP <=> ATP. ATP + NDP <=> ADP + Nucleoside triphosphate (R00331, EC 2.7.4.6). Catalysed by nucleoside-diphosphate kinase: awd, nmdyn-D7, 123767123.

## Reaction sequence 30
(1) 1-Phosphatidyl-D-myo-inositol <=> 1-Phosphatidyl-1D-myo-inositol 4-phosphate. ATP + 1-Phosphatidyl-D-myo-inositol <=> ADP + 1-Phosphatidyl-1D-myo-inositol 4-phosphate (R03361, EC 2.7.1.67). Catalysed by phosphatidylinositol 4-kinase A: Pi4KIIIalpha (123745842); phosphatidylinositol 4-kinase type 2: 123770340; phosphatidylinositol 4-kinase B: fwd (123773023).
(2) 1-Phosphatidyl-1D-myo-inositol 4-phosphate <=> 1-Phosphatidyl-D-myo-inositol 4,5-bisphosphate. ATP + 1-Phosphatidyl-1D-myo-inositol 4-phosphate <=> ADP + 1-Phosphatidyl-D-myo-inositol 4,5-bisphosphate (R03469, EC 2.7.1.68). Catalysed by 1-phosphatidylinositol-4-phosphate 5-kinase: PIP5K59B (123764077).
(3) 1-Phosphatidyl-D-myo-inositol 4,5-bisphosphate <=> D-myo-Inositol 1,4,5-trisphosphate. 1-Phosphatidyl-D-myo-inositol 4,5-bisphosphate + H2O <=> D-myo-Inositol 1,4,5-trisphosphate + 1,2-Diacyl-sn-glycerol (R03435, EC 3.1.4.11). Catalysed by phosphatidylinositol phospholipase C, gamma-1: sl (123755966); phosphatidylinositol phospholipase C, delta: 123759628; phosphatidylinositol phospholipase C, beta: norpA (123759083), Plc21C (123769788).
(4) D-myo-Inositol 1,4,5-trisphosphate <=> 1D-myo-Inositol 1,3,4,5-tetrakisphosphate. ATP + D-myo-Inositol 1,4,5-trisphosphate <=> ADP + 1D-myo-Inositol 1,3,4,5-tetrakisphosphate (R03433, EC 2.7.1.127). Catalysed by 1D-myo-inositol-triphosphate 3-kinase: IP3K1 (123767624).

## Reaction sequence 31
(1) [Protein]-L-serine <=> (Xyl)1 (Ser)1. UDP-D-xylose + [Protein]-L-serine <=> UDP + G00154 (R05925, EC 2.4.2.26). Catalysed by protein xylosyltransferase: oxt (123770375).
(2) (Xyl)1 (Ser)1 <=> (Gal)1 (Xyl)1 (Ser)1. UDP-D-galactose + G00154 <=> UDP + G00155 (R05926, EC 2.4.1.133). Catalysed by xylosylprotein 4-beta-galactosyltransferase: beta4GalT7 (123757924).
(3) (Gal)1 (Xyl)1 (Ser)1 <=> (Gal)2 (Xyl)1 (Ser)1. UDP-D-galactose + G00155 <=> UDP + G00156 (R05927, EC 2.4.1.134). Catalysed by galactosylxylosylprotein 3-beta-galactosyltransferase: 123756098.
(4) (Gal)2 (Xyl)1 (Ser)1 <=> (Gal)2 (GlcA)1 (Xyl)1 (Ser)1. UDP-D-glucuronate + G00156 <=> UDP + G00157 (R05928, EC 2.4.1.135). Catalysed by galactosylgalactosylxylosylprotein 3-beta-glucuronosyltransferase 3: GlcAT-I (123746108).

## Reaction sequence 32 (genes listed for only part of it)
(1) L-Tryptophan <=> L-Formylkynurenine. L-Tryptophan + Oxygen <=> L-Formylkynurenine (R00678, EC 1.13.11.11). Catalysed by tryptophan 2,3-dioxygenase: v (123774075).
(2) L-Formylkynurenine <=> L-Kynurenine. Reaction R01959. No gene is listed for this step.
(3) L-Kynurenine <=> 3-Hydroxy-L-kynurenine. Reaction R01960. No gene is listed for this step.
(4) 3-Hydroxy-L-kynurenine <=> 3-Hydroxyanthranilate. 3-Hydroxy-L-kynurenine + H2O <=> 3-Hydroxyanthranilate + L-Alanine (R02668, EC 3.7.1.3). Catalysed by kynureninase: 123746899.
(5) 3-Hydroxyanthranilate <=> 2-Amino-3-carboxymuconate semialdehyde. 3-Hydroxyanthranilate + Oxygen <=> 2-Amino-3-carboxymuconate semialdehyde (R02665, EC 1.13.11.6). Catalysed by 3-hydroxyanthranilate 3,4-dioxygenase: 123762960.
(6) 2-Amino-3-carboxymuconate semialdehyde <=> 2-Aminomuconate semialdehyde. 2-Amino-3-carboxymuconate semialdehyde <=> 2-Aminomuconate semialdehyde + CO2 (R04323, EC 4.1.1.45). Catalysed by aminocarboxymuconate-semialdehyde decarboxylase: 123771872.
(7) 2-Aminomuconate semialdehyde <=> 2-Aminomuconate. Reaction R03889. No gene is listed for this step.

## Reaction sequence 33 (genes listed for only part of it)
(1) L-Histidine <=> Urocanate. L-Histidine <=> Urocanate + Ammonia (R01168, EC 4.3.1.3). Catalysed by histidine ammonia-lyase: 123773879.
(2) Urocanate <=> 4-Imidazolone-5-propanoate. 4-Imidazolone-5-propanoate <=> Urocanate + H2O (R02914, EC 4.2.1.49). Catalysed by urocanate hydratase: 123775027.
(3) 4-Imidazolone-5-propanoate <=> N-Formimino-L-glutamate. 4-Imidazolone-5-propanoate + H2O <=> N-Formimino-L-glutamate (R02288, EC 3.5.2.7). Catalysed by imidazolonepropionase: 123760578.
(4) N-Formimino-L-glutamate <=> N-Formyl-L-glutamate. Reaction R02286. No gene is listed for this step.
(5) N-Formyl-L-glutamate <=> L-Glutamate. Reaction R00525. No gene is listed for this step.
* Alternative to steps 4-5: N-Formimino-L-glutamate <=> L-Glutamate. 5-Formiminotetrahydrofolate + L-Glutamate <=> Tetrahydrofolate + N-Formimino-L-glutamate (R02287, EC 2.1.2.5). Catalysed by glutamate formiminotransferase / formiminotetrahydrofolate cyclodeaminase: 123769008.

## Reaction sequence 34
(1) Glycine + Lipoylprotein <=> [Protein]-S8-aminomethyldihydrolipoyllysine + CO2 (R03425, EC 1.4.4.2). Catalysed by glycine cleavage system P protein (glycine dehydrogenase): 123771017.
(2) [Protein]-S8-aminomethyldihydrolipoyllysine + Tetrahydrofolate <=> Dihydrolipoylprotein + 5,10-Methylenetetrahydrofolate + Ammonia (R04125, EC 2.1.2.10). Catalysed by glycine cleavage system T protein (aminomethyltransferase): 123767349.
(3) Dihydrolipoylprotein <=> Lipoylprotein. Dihydrolipoylprotein + NAD+ <=> Lipoylprotein + NADH + H+ (R03815, EC 1.8.1.4). Catalysed by dihydrolipoyl dehydrogenase: 123755148.
(4) From the substrate of step 2: Glycine + Tetrahydrofolate <=> Ammonia + 5,10-Methylenetetrahydrofolate. Glycine + Tetrahydrofolate + NAD+ <=> 5,10-Methylenetetrahydrofolate + Ammonia + CO2 + NADH + H+ (R01221, EC 1.4.1.27). Catalysed by glycine cleavage system P protein (glycine dehydrogenase): 123771017; dihydrolipoyl dehydrogenase: 123755148; glycine cleavage system T protein (aminomethyltransferase): 123767349; glycine cleavage system H protein: ppl (123745601).

## Reaction sequence 35
(1) D-Galactose <=> alpha-D-Galactose (R10619, EC 5.1.3.3). Catalysed by aldose 1-epimerase: 123770188.
(2) alpha-D-Galactose <=> alpha-D-Galactose 1-phosphate. ATP + alpha-D-Galactose <=> ADP + alpha-D-Galactose 1-phosphate (R01092, EC 2.7.1.6). Catalysed by galactokinase: 123774065.
(3) alpha-D-Galactose 1-phosphate + UDP-glucose <=> UDP-alpha-D-galactose + D-Glucose 1-phosphate. UDP-glucose + alpha-D-Galactose 1-phosphate <=> D-Glucose 1-phosphate + UDP-alpha-D-galactose (R00955, EC 2.7.7.12). Catalysed by UDPglucose--hexose-1-phosphate uridylyltransferase: Galt (123745683).
(4) UDP-alpha-D-galactose <=> UDP-glucose. UDP-glucose <=> UDP-alpha-D-galactose (R00291, EC 5.1.3.2). Catalysed by UDP-glucose 4-epimerase: Gale (123747104), 123766581.

## Reaction sequence 36
(1) Acetyl-CoA <=> Malonyl-CoA. ATP + Acetyl-CoA + HCO3- <=> ADP + Orthophosphate + Malonyl-CoA (R00742, EC 6.4.1.2). Catalysed by acetyl-CoA carboxylase / biotin carboxylase 1: ACC (123755947).
(2) Malonyl-CoA <=> Malonyl-[acyl-carrier protein]. Malonyl-CoA + Acyl-carrier protein <=> CoA + Malonyl-[acyl-carrier protein] (R01626, EC 2.3.1.39, 2.3.1.85). Catalysed by [acyl-carrier-protein] S-malonyltransferase: beg (123768650); fatty acid synthase, animal type: 123773166.
(3) From the substrate of step 1: Acetyl-CoA <=> Acetyl-[acyl-carrier protein]. Acetyl-CoA + Acyl-carrier protein <=> CoA + Acetyl-[acyl-carrier protein] (R01624, EC 2.3.1.85). Catalysed by fatty acid synthase, animal type: 123773166.
(4) Acetyl-[acyl-carrier protein] + Malonyl-[acyl-carrier protein] <=> Acetoacetyl-[acp]. Reaction R04355 (123773166, 123770506), as in step 1 of reaction sequence 1.

## Reaction sequence 37
(1) sn-Glycerol 3-phosphate <=> 1-Acyl-sn-glycerol 3-phosphate. sn-Glycerol 3-phosphate + Acyl-CoA <=> 1-Acyl-sn-glycerol 3-phosphate + CoA (R00851, EC 2.3.1.15). Catalysed by glycerol-3-phosphate O-acyltransferase 1/2: mino (123762333); glycerol-3-phosphate O-acyltransferase 3/4: Gpat4 (123745349), 123767733.
(2) 1-Acyl-sn-glycerol 3-phosphate <=> Phosphatidate. Phosphatidate + CoA <=> 1-Acyl-sn-glycerol 3-phosphate + Acyl-CoA (R02241, EC 2.3.1.51). Catalysed by lysocardiolipin and lysophospholipid acyltransferase: 123747162; lysophosphatidic acid acyltransferase / lysophosphatidylinositol acyltransferase: 123764721; lysophosphatidiate acyltransferase: 123762885.
(3) Phosphatidate <=> 1,2-Diacyl-sn-glycerol. Phosphatidate + H2O <=> 1,2-Diacyl-sn-glycerol + Orthophosphate (R02239, EC 3.1.3.4). Catalysed by phosphatidate phosphatase LPIN: Lpin (123768944).
(4) 1,2-Diacyl-sn-glycerol <=> Triacylglycerol. Triacylglycerol + CoA <=> 1,2-Diacyl-sn-glycerol + Acyl-CoA (R02251, EC 2.3.1.20). Catalysed by diacylglycerol O-acyltransferase 1: mdy (123759312).

## Reaction sequence 38
(1) D-Fructose 6-phosphate <=> D-Glucosamine 6-phosphate. L-Glutamine + D-Fructose 6-phosphate <=> L-Glutamate + D-Glucosamine 6-phosphate (R00768, EC 2.6.1.16). Catalysed by glutamine---fructose-6-phosphate transaminase (isomerizing): 123755787.
(2) D-Glucosamine 6-phosphate <=> N-Acetyl-D-glucosamine 6-phosphate. Acetyl-CoA + D-Glucosamine 6-phosphate <=> CoA + N-Acetyl-D-glucosamine 6-phosphate (R02058, EC 2.3.1.4). Catalysed by glucosamine-phosphate N-acetyltransferase: Gnpnat (123770563).
(3) N-Acetyl-D-glucosamine 6-phosphate <=> N-Acetyl-alpha-D-glucosamine 1-phosphate (R08193, EC 5.4.2.3). Catalysed by phosphoacetylglucosamine mutase: nst (123768745).
(4) N-Acetyl-alpha-D-glucosamine 1-phosphate <=> UDP-N-acetyl-alpha-D-glucosamine. UTP + N-Acetyl-alpha-D-glucosamine 1-phosphate <=> Diphosphate + UDP-N-acetyl-alpha-D-glucosamine (R00416, EC 2.7.7.23). Catalysed by UDP-N-acetylglucosamine/UDP-N-acetylgalactosamine diphosphorylase: mmy (123772444).

## Reaction sequence 39
(1) L-Ornithine <=> L-Glutamate 5-semialdehyde. L-Ornithine + 2-Oxoglutarate <=> L-Glutamate 5-semialdehyde + L-Glutamate (R00667, EC 2.6.1.13). Catalysed by ornithine--oxo-acid transaminase: Oat (123772447).
(2) L-Glutamate 5-semialdehyde <=> (S)-1-Pyrroline-5-carboxylate. L-Glutamate 5-semialdehyde <=> (S)-1-Pyrroline-5-carboxylate + H2O (R03314). Non-enzymatic.
(3) (S)-1-Pyrroline-5-carboxylate <=> L-Proline. L-Proline + NAD+ <=> (S)-1-Pyrroline-5-carboxylate + NADH + H+ (R01248, EC 1.5.1.2). Catalysed by pyrroline-5-carboxylate reductase: 123744851. Alternatively: L-Proline + NADP+ <=> (S)-1-Pyrroline-5-carboxylate + NADPH + H+ (R01251, EC 1.5.1.2). Catalysed by pyrroline-5-carboxylate reductase: 123744851.
(4) L-Proline <=> (S)-1-Pyrroline-5-carboxylate. L-Proline + Quinone <=> (S)-1-Pyrroline-5-carboxylate + Hydroquinone (R01253, EC 1.5.5.2). Catalysed by proline dehydrogenase: 123747284.

## Reaction sequence 40
(1) C22970 <=> C22971. C22970 + H2O <=> C22971 + Hexadecanoic acid (R13398, EC 3.-.-.-). Catalysed by GPI inositol-deacylase: PGAP1 (123771648).
(2) C22971 <=> C22963. C22971 + H2O <=> C22963 + Ethanolamine phosphate (R13399, EC 3.1.-.-). Catalysed by ethanolamine phosphate phosphodiesterase: PGAP5 (123759698).
(3) C22963 <=> C22964. C22963 + H2O <=> C22964 + Unsaturated fatty acid (R13394, EC 3.1.1.-). Catalysed by post-GPI attachment to proteins factor 3: PGAP3 (123772152).
(4) C22964 <=> C22965. C22964 + Stearoyl-CoA <=> C22965 + CoA (R13396, EC 2.3.1.-). Catalysed by post-GPI attachment to proteins factor 2: 123759969, 123762018.

## Reaction sequence 41
(1) 3-Phospho-D-glycerate <=> 3-Phosphonooxypyruvate. 3-Phospho-D-glycerate + NAD+ <=> 3-Phosphonooxypyruvate + NADH + H+ (R01513, EC 1.1.1.95). Catalysed by D-3-phosphoglycerate dehydrogenase / 2-oxoglutarate reductase: 123764268.
(2) 3-Phosphonooxypyruvate <=> O-Phospho-L-serine. O-Phospho-L-serine + 2-Oxoglutarate <=> 3-Phosphonooxypyruvate + L-Glutamate (R04173, EC 2.6.1.52). Catalysed by phosphoserine aminotransferase: 123746550.
(3) O-Phospho-L-serine <=> L-Serine. O-Phospho-L-serine + H2O <=> L-Serine + Orthophosphate (R00582, EC 3.1.3.3). Catalysed by phosphoserine phosphatase: aay (123772454).

## Reaction sequence 42
(1) L-Glutamate <=> 4-Aminobutanoate. L-Glutamate <=> 4-Aminobutanoate + CO2 (R00261, EC 4.1.1.15). Catalysed by glutamate decarboxylase: Gad1 (123771332).
(2) 4-Aminobutanoate <=> Succinate semialdehyde. 4-Aminobutanoate + 2-Oxoglutarate <=> Succinate semialdehyde + L-Glutamate (R01648, EC 2.6.1.19). Catalysed by 4-aminobutyrate aminotransferase / (S)-3-amino-2-methylpropionate transaminase: Gabat (123757844).
(3) Succinate semialdehyde <=> Succinate. Succinate semialdehyde + NAD+ + H2O <=> Succinate + NADH + H+ (R00713, EC 1.2.1.24). Catalysed by succinate-semialdehyde dehydrogenase: Ssadh (123765840), 123767979.

## Reaction sequence 43
(1) Dimethylallyl diphosphate + Isopentenyl diphosphate <=> Geranyl diphosphate. Dimethylallyl diphosphate + Isopentenyl diphosphate <=> Diphosphate + Geranyl diphosphate (R01658, EC 2.5.1.1). Catalysed by farnesyl diphosphate synthase: Fpps (123767848); geranylgeranyl diphosphate synthase, type III: qm (123774356).
(2) Geranyl diphosphate + Isopentenyl diphosphate <=> trans,trans-Farnesyl diphosphate. Geranyl diphosphate + Isopentenyl diphosphate <=> Diphosphate + trans,trans-Farnesyl diphosphate (R02003, EC 2.5.1.10). Catalysed by farnesyl diphosphate synthase: Fpps; geranylgeranyl diphosphate synthase, type III: qm.
(3) trans,trans-Farnesyl diphosphate + Isopentenyl diphosphate <=> Geranylgeranyl diphosphate. trans,trans-Farnesyl diphosphate + Isopentenyl diphosphate <=> Diphosphate + Geranylgeranyl diphosphate (R02061, EC 2.5.1.29). Catalysed by geranylgeranyl diphosphate synthase, type III: qm.

## Reaction sequence 44
(1) (Gal)2 (GlcA)1 (Xyl)1 (Ser)1 <=> (Gal)2 (GalNAc)1 (GlcA)1 (Xyl)1 (Ser)1. UDP-N-acetyl-D-galactosamine + G00157 <=> UDP + G00158 (R05929, EC 2.4.1.174). Catalysed by chondroitin sulfate N-acetylgalactosaminyltransferase 1/2: 123767688.
(2) (Gal)2 (GalNAc)1 (GlcA)1 (Xyl)1 (Ser)1 <=> (Gal)2 (GalNAc)1 (GlcA)2 (Xyl)1 (Ser)1. UDP-D-glucuronate + G00158 <=> UDP + G00159 (R05931, EC 2.4.1.226). Catalysed by chondroitin polymerizing factor: Chpf (123744882); chondroitin sulfate synthase: Chsy (123750275).
(3) (Gal)2 (GalNAc)1 (GlcA)2 (Xyl)1 (Ser)1 <=> (Gal)2 (GalNAc)2 (GlcA)2 (Xyl)1 (Ser)1. UDP-N-acetyl-D-galactosamine + G00159 <=> UDP + G00160 (R05932, EC 2.4.1.175). Catalysed by chondroitin polymerizing factor: Chpf; chondroitin sulfate synthase: Chsy.

## Reaction sequence 45
(1) (Gal)2 (GlcA)1 (Xyl)1 (Ser)1 <=> (Gal)2 (GlcA)1 (GlcNAc)1 (Xyl)1 (Ser)1. UDP-N-acetyl-D-glucosamine + G00157 <=> UDP + G00162 (R05930, EC 2.4.1.223). Catalysed by alpha-1,4-N-acetylglucosaminyltransferase EXTL3: botv (123762596).
(2) (Gal)2 (GlcA)1 (GlcNAc)1 (Xyl)1 (Ser)1 <=> (Gal)2 (GlcA)2 (GlcNAc)1 (Xyl)1 (Ser)1. UDP-D-glucuronate + G00162 <=> UDP + G00163 (R05935, EC 2.4.1.225). Catalysed by glucuronyl/N-acetylglucosaminyl transferase EXT1: ttv (123769944); glucuronyl/N-acetylglucosaminyl transferase EXT2: sotv (123758376).
(3) (Gal)2 (GlcA)2 (GlcNAc)1 (Xyl)1 (Ser)1 <=> (Gal)2 (GlcA)2 (GlcNAc)2 (Xyl)1 (Ser)1. UDP-N-acetyl-D-glucosamine + G00163 <=> UDP + G00164 (R05936, EC 2.4.1.224). Catalysed by alpha-1,4-N-acetylglucosaminyltransferase EXTL3: botv.

## Reaction sequence 46
(1) L-Glutamate <=> L-Glutamyl 5-phosphate. ATP + L-Glutamate <=> ADP + L-Glutamyl 5-phosphate (R00239, EC 2.7.2.11). Catalysed by delta-1-pyrroline-5-carboxylate synthetase: P5CS (123759078).
(2) L-Glutamyl 5-phosphate <=> L-Glutamate 5-semialdehyde. L-Glutamate 5-semialdehyde + Orthophosphate + NADP+ <=> L-Glutamyl 5-phosphate + NADPH + H+ (R03313, EC 1.2.1.41). Catalysed by delta-1-pyrroline-5-carboxylate synthetase: P5CS.
(3) L-Glutamate 5-semialdehyde <=> (S)-1-Pyrroline-5-carboxylate. L-Glutamate 5-semialdehyde <=> (S)-1-Pyrroline-5-carboxylate + H2O (R03314). Non-enzymatic.
(4) (S)-1-Pyrroline-5-carboxylate <=> L-Proline. Reaction R01251 (123744851), as in step 3 of reaction sequence 39.

## Reaction sequence 47
(1) Triacylglycerol <=> 1,2-Diacyl-sn-glycerol. Triacylglycerol + H2O <=> 1,2-Diacyl-sn-glycerol + Fatty acid (R02250, EC 3.1.1.3). Catalysed by bile salt-stimulated lipase: 123762657; pancreatic triacylglycerol lipase: 123760850, 123764492; pancreatic lipase-related protein 1: 123769839, 123771123; pancreatic lipase-related protein 2: 123764493, 123774372; pancreatic lipase-related protein 3: 138350467; gastric triacylglycerol lipase: 123769055.
(2) 1,2-Diacyl-sn-glycerol <=> 1-Acylglycerol. 1,2-Diacyl-sn-glycerol + H2O <=> 1-Acylglycerol + Fatty acid (R02687, EC 3.1.1.3). Catalysed by bile salt-stimulated lipase: 123762657; pancreatic triacylglycerol lipase: 123760850, 123764492; pancreatic lipase-related protein 1: 123769839, 123771123; pancreatic lipase-related protein 2: 123764493, 123774372; pancreatic lipase-related protein 3: 138350467; gastric triacylglycerol lipase: 123769055.
(3) 1-Acylglycerol <=> Glycerol. 1-Acylglycerol + H2O <=> Glycerol + Fatty acid (R01351, EC 3.1.1.23). Catalysed by acylglycerol lipase: 123752120; abhydrolase domain-containing protein 16A: 123758636.

## Reaction sequence 48
(1) Propanoyl-CoA <=> (S)-Methylmalonyl-CoA. ATP + Propanoyl-CoA + HCO3- <=> ADP + Orthophosphate + (S)-Methylmalonyl-CoA (R01859, EC 6.4.1.3). Catalysed by propionyl-CoA carboxylase alpha subunit: 123764293; propionyl-CoA carboxylase beta subunit: 123772161.
(2) (S)-Methylmalonyl-CoA <=> (R)-Methylmalonyl-CoA. (R)-Methylmalonyl-CoA <=> (S)-Methylmalonyl-CoA (R02765, EC 5.1.99.1). Catalysed by methylmalonyl-CoA/ethylmalonyl-CoA epimerase: 123758769.
(3) (R)-Methylmalonyl-CoA <=> Succinyl-CoA (R00833, EC 5.4.99.2). Catalysed by methylmalonyl-CoA mutase: 123772408.

## Reaction sequence 49
(1) alpha-D-Glucose <=> alpha-D-Glucose 6-phosphate. Reaction R01786 (123769781, Hex-A), as in step 1 of reaction sequence 9.
(2) alpha-D-Glucose 6-phosphate <=> D-Glucose 1-phosphate. D-Glucose 1-phosphate <=> alpha-D-Glucose 6-phosphate (R00959, EC 5.4.2.2). Catalysed by phosphoglucomutase: Pgm1 (123766138); phosphoglucomutase / phosphopentomutase: 123752156.
(3) D-Glucose 1-phosphate <=> UDP-glucose. UTP + D-Glucose 1-phosphate <=> Diphosphate + UDP-glucose (R00289, EC 2.7.7.9). Catalysed by UTP--glucose-1-phosphate uridylyltransferase: 123745282.

## Reaction sequence 50 (genes listed for only part of it)
(1) Keratan sulfate <=> (Gal)2 (GlcNAc)2 (S)3. Reaction R07805. No gene is listed for this step.
(2) (Gal)2 (GlcNAc)2 (S)3 <=> (Gal)2 (GlcNAc)2 (S)2. G01945 + H2O <=> G01977 + Sulfate (R07806, EC 3.1.6.4). Catalysed by N-acetylgalactosamine-6-sulfatase: 123769173.
(3) (Gal)2 (GlcNAc)2 (S)2 <=> (Gal)1 (GlcNAc)2 (S)2. G01977 + H2O <=> G13073 + D-Galactose (R07807, EC 3.2.1.23). Catalysed by beta-galactosidase: 123744885, 123770453.
(4) (Gal)1 (GlcNAc)2 (S)2 <=> (Gal)1 (GlcNAc)2 (S)1. G13073 + H2O <=> G13074 + Sulfate (R07808, EC 3.1.6.14). Catalysed by N-acetylglucosamine-6-sulfatase: 123764430.
(5) (Gal)1 (GlcNAc)2 (S)1 <=> (Gal)1 (GlcNAc)1 (S)1. Reaction R07809. No gene is listed for this step.

## Reaction sequence 51 (genes listed for only part of it)
(1) D-Glucose 1-phosphate <=> UDP-glucose. Reaction R00289 (123745282), as in step 3 of reaction sequence 49.
(2) UDP-glucose <=> Amylose. UDP-glucose + Amylose <=> UDP + Amylose (R00292, EC 2.4.1.11). Catalysed by glycogen synthase: GlyS (123764263); glycogenin: Gyg (123772071).
(3) From the substrate of step 1: D-Glucose 1-phosphate <=> ADP-glucose. Reaction R00948. No gene is listed for this step.
(4) ADP-glucose <=> Amylose. Reaction R02421. No gene is listed for this step.
(5) Amylose <=> Starch (R02110, EC 2.4.1.18). Catalysed by 1,4-alpha-glucan branching enzyme: AGBE (123746078).

## Reaction sequence 52
(1) Octanoyl-[acp] <=> [Glycine cleavage system H]-N6-octanoyl-L-lysine. Octanoyl-[acp] + Glycine cleavage system H <=> [Glycine cleavage system H]-N6-octanoyl-L-lysine + Acyl-carrier protein (R12428, EC 2.3.1.181). Catalysed by lipoyl(octanoyl) transferase 2: Lipt2 (123755848).
(2) [Glycine cleavage system H]-N6-octanoyl-L-lysine <=> Dihydrolipoylprotein. [Glycine cleavage system H]-N6-octanoyl-L-lysine + [Fe-S] cluster scaffold protein carrying a [4Fe-4S]2+ cluster + 2 S-Adenosyl-L-methionine + 2 Reduced [2Fe-2S] ferredoxin + 8 H+ <=> Dihydrolipoylprotein + [Fe-S] cluster scaffold protein + 2 Hydrogen sulfide + 4 Fe2+ + 2 L-Methionine + 2 5'-Deoxyadenosine + 2 Oxidized [2Fe-2S] ferredoxin (R12424, EC 2.8.1.8). Catalysed by lipoyl synthase: Las (123745270).
(3) Dihydrolipoylprotein <=> Enzyme N6-(dihydrolipoyl)lysine. Dihydrolipoylprotein + Lipoyl-carrier protein E2 <=> Glycine cleavage system H + Enzyme N6-(dihydrolipoyl)lysine (R12432, EC 2.3.1.204). Catalysed by lipoyltransferase 1: Lipt1 (123745274).

## Reaction sequence 53
(1) Betaine <=> N,N-Dimethylglycine. Betaine + L-Homocysteine <=> N,N-Dimethylglycine + L-Methionine (R02821, EC 2.1.1.5). Catalysed by betaine-homocysteine S-methyltransferase: 123771683.
(2) N,N-Dimethylglycine <=> Sarcosine. N,N-Dimethylglycine + Tetrahydrofolate + Electron-transferring flavoprotein <=> Sarcosine + 5,10-Methylenetetrahydrofolate + Reduced electron-transferring flavoprotein (R01565, EC 1.5.8.4). Catalysed by dimethylglycine dehydrogenase: 123771694.
(3) Sarcosine <=> Glycine. Sarcosine + Tetrahydrofolate + Electron-transferring flavoprotein <=> Glycine + 5,10-Methylenetetrahydrofolate + Reduced electron-transferring flavoprotein (R00611, EC 1.5.8.3). Catalysed by sarcosine dehydrogenase: 123764040.

## Reaction sequence 54
(1) D-Mannose <=> D-Mannose 6-phosphate. ATP + D-Mannose <=> ADP + D-Mannose 6-phosphate (R01326, EC 2.7.1.1). Catalysed by hexokinase: 123769781, Hex-A.
(2) D-Mannose 6-phosphate <=> D-Mannose 1-phosphate (R01818, EC 5.4.2.8). Catalysed by phosphomannomutase: Pmm2 (123745850).
(3) D-Mannose 1-phosphate <=> GDP-mannose. GTP + D-Mannose 1-phosphate <=> Diphosphate + GDP-mannose (R00885, EC 2.7.7.13). Catalysed by mannose-1-phosphate guanylyltransferase: Gmppa (123763780).

## Reaction sequence 55
(1) L-Arginine <=> L-Ornithine. L-Arginine + H2O <=> L-Ornithine + Urea (R00551, EC 3.5.3.1). Catalysed by arginase: arg (123772865).
(2) L-Ornithine <=> Putrescine. L-Ornithine <=> Putrescine + CO2 (R00670, EC 4.1.1.17). Catalysed by ornithine decarboxylase: 123762252.

## Reaction sequence 56
(1) L-Serine + L-Homocysteine <=> L-Cystathionine. L-Serine + L-Homocysteine <=> L-Cystathionine + H2O (R01290, EC 4.2.1.22). Catalysed by cystathionine beta-synthase: Cbs (123774180).
(2) L-Cystathionine <=> L-Cysteine. L-Cystathionine + H2O <=> L-Cysteine + Ammonia + 2-Oxobutanoate (R01001, EC 4.4.1.1). Catalysed by cystathionine gamma-lyase: 123750623, 123774107.

## Reaction sequence 57
(1) L-Glutamate <=> gamma-L-Glutamyl-L-cysteine. ATP + L-Glutamate + L-Cysteine <=> ADP + Orthophosphate + gamma-L-Glutamyl-L-cysteine (R00894, EC 6.3.2.2). Catalysed by glutamate---cysteine ligase catalytic subunit: Gclc (123772466); glutamate---cysteine ligase regulatory subunit: Gclm (123762345).
(2) gamma-L-Glutamyl-L-cysteine <=> Glutathione. ATP + gamma-L-Glutamyl-L-cysteine + Glycine <=> ADP + Orthophosphate + Glutathione (R00497, EC 6.3.2.3). Catalysed by glutathione synthase: 123766293.

## Reaction sequence 58
(1) Sphingosine <=> Sphingosine 1-phosphate. Sphingosine + ATP <=> Sphingosine 1-phosphate + ADP (R01926, EC 2.7.1.91). Catalysed by sphingosine kinase: 123761061.
(2) Sphingosine 1-phosphate <=> Ethanolamine phosphate. Sphingosine 1-phosphate <=> Ethanolamine phosphate + Hexadecenal (R06516, EC 4.1.2.27). Catalysed by sphinganine-1-phosphate aldolase: 123752784, Sply (123756110).

## Reaction sequence 59 (genes listed for only part of it)
(1) Ethanolamine <=> Ethanolamine phosphate. ATP + Ethanolamine <=> ADP + Ethanolamine phosphate (R01468, EC 2.7.1.82). Catalysed by choline/ethanolamine kinase: 123768973.
(2) Ethanolamine phosphate <=> CDP-ethanolamine. CTP + Ethanolamine phosphate <=> Diphosphate + CDP-ethanolamine (R02038, EC 2.7.7.14). Catalysed by ethanolamine-phosphate cytidylyltransferase: Pect (123753164).
(3) CDP-ethanolamine <=> Phosphatidylethanolamine. Reaction R02057. No gene is listed for this step.

## Reaction sequence 60
(1) GDP-mannose <=> GDP-4-dehydro-6-deoxy-D-mannose. GDP-mannose <=> GDP-4-dehydro-6-deoxy-D-mannose + H2O (R00888, EC 4.2.1.47). Catalysed by GDPmannose 4,6-dehydratase: Gmd (123747290).
(2) GDP-4-dehydro-6-deoxy-D-mannose <=> GDP-L-fucose. GDP-L-fucose + NADP+ <=> GDP-4-dehydro-6-deoxy-D-mannose + NADPH + H+ (R05692, EC 1.1.1.271). Catalysed by GDP-L-fucose synthase: Gmer (123764052).

## Reaction sequence 61
(1) L-Fucose <=> L-Fucose 1-phosphate. ATP + L-Fucose <=> ADP + L-Fucose 1-phosphate (R03161, EC 2.7.1.52). Catalysed by fucokinase: 123770624.
(2) L-Fucose 1-phosphate <=> GDP-L-fucose. GTP + L-Fucose 1-phosphate <=> Diphosphate + GDP-L-fucose (R01951, EC 2.7.7.30). Catalysed by fucose-1-phosphate guanylyltransferase: 123761756.

## Reaction sequence 62 (genes listed for only part of it)
(1) 5-Phospho-alpha-D-ribose 1-diphosphate + L-Glutamine <=> 5-Phosphoribosylamine. 5-Phosphoribosylamine + Diphosphate + L-Glutamate <=> L-Glutamine + 5-Phospho-alpha-D-ribose 1-diphosphate + H2O (R01072, EC 2.4.2.14). Catalysed by amidophosphoribosyltransferase: 123772117.
(2) 5-Phosphoribosylamine <=> 5'-Phosphoribosylglycinamide. ATP + 5-Phosphoribosylamine + Glycine <=> ADP + Orthophosphate + 5'-Phosphoribosylglycinamide (R04144, EC 6.3.4.13). Catalysed by phosphoribosylamine--glycine ligase / phosphoribosylglycinamide formyltransferase / phosphoribosylformylglycinamidine cyclo-ligase: Gart (123773906).
(3) 5'-Phosphoribosylglycinamide <=> 5'-Phosphoribosyl-N-formylglycinamide. 10-Formyltetrahydrofolate + 5'-Phosphoribosylglycinamide <=> Tetrahydrofolate + 5'-Phosphoribosyl-N-formylglycinamide (R04325, EC 2.1.2.2). Catalysed by phosphoribosylamine--glycine ligase / phosphoribosylglycinamide formyltransferase / phosphoribosylformylglycinamidine cyclo-ligase: Gart.
(4) 5'-Phosphoribosyl-N-formylglycinamide <=> 2-(Formamido)-N1-(5'-phosphoribosyl)acetamidine. Reaction R04463. No gene is listed for this step.
(5) 2-(Formamido)-N1-(5'-phosphoribosyl)acetamidine <=> Aminoimidazole ribotide. ATP + 2-(Formamido)-N1-(5'-phosphoribosyl)acetamidine <=> ADP + Orthophosphate + Aminoimidazole ribotide (R04208, EC 6.3.3.1). Catalysed by phosphoribosylamine--glycine ligase / phosphoribosylglycinamide formyltransferase / phosphoribosylformylglycinamidine cyclo-ligase: Gart.
(6) Aminoimidazole ribotide <=> 5-Carboxyamino-1-(5-phospho-D-ribosyl)imidazole. Reaction R07404. No gene is listed for this step.
(7) 5-Carboxyamino-1-(5-phospho-D-ribosyl)imidazole <=> 1-(5-Phospho-D-ribosyl)-5-amino-4-imidazolecarboxylate. Reaction R07405. No gene is listed for this step.
* Alternative to steps 6-7: Aminoimidazole ribotide <=> 1-(5-Phospho-D-ribosyl)-5-amino-4-imidazolecarboxylate. 1-(5-Phospho-D-ribosyl)-5-amino-4-imidazolecarboxylate <=> Aminoimidazole ribotide + CO2 (R04209, EC 4.1.1.21). Catalysed by phosphoribosylaminoimidazole carboxylase / phosphoribosylaminoimidazole-succinocarboxamide synthase: Paics (123772116).
(8) 1-(5-Phospho-D-ribosyl)-5-amino-4-imidazolecarboxylate <=> 1-(5'-Phosphoribosyl)-5-amino-4-(N-succinocarboxamide)-imidazole. ATP + 1-(5-Phospho-D-ribosyl)-5-amino-4-imidazolecarboxylate + L-Aspartate <=> ADP + Orthophosphate + 1-(5'-Phosphoribosyl)-5-amino-4-(N-succinocarboxamide)-imidazole (R04591, EC 6.3.2.6). Catalysed by phosphoribosylaminoimidazole carboxylase / phosphoribosylaminoimidazole-succinocarboxamide synthase: Paics.
(9) 1-(5'-Phosphoribosyl)-5-amino-4-(N-succinocarboxamide)-imidazole <=> 1-(5'-Phosphoribosyl)-5-amino-4-imidazolecarboxamide. 1-(5'-Phosphoribosyl)-5-amino-4-(N-succinocarboxamide)-imidazole <=> Fumarate + 1-(5'-Phosphoribosyl)-5-amino-4-imidazolecarboxamide (R04559, EC 4.3.2.2). Catalysed by adenylosuccinate lyase: Adsl.
(10) 1-(5'-Phosphoribosyl)-5-amino-4-imidazolecarboxamide <=> 1-(5'-Phosphoribosyl)-5-formamido-4-imidazolecarboxamide. 10-Formyltetrahydrofolate + 1-(5'-Phosphoribosyl)-5-amino-4-imidazolecarboxamide <=> Tetrahydrofolate + 1-(5'-Phosphoribosyl)-5-formamido-4-imidazolecarboxamide (R04560, EC 2.1.2.3). Catalysed by phosphoribosylaminoimidazolecarboxamide formyltransferase / IMP cyclohydrolase: 123759323.
(11) 1-(5'-Phosphoribosyl)-5-formamido-4-imidazolecarboxamide <=> IMP. IMP + H2O <=> 1-(5'-Phosphoribosyl)-5-formamido-4-imidazolecarboxamide (R01127, EC 3.5.4.10). Catalysed by phosphoribosylaminoimidazolecarboxamide formyltransferase / IMP cyclohydrolase: 123759323.

## Reaction sequence 63
(1) 1-Phosphatidyl-D-myo-inositol <=> (GlcNAc)1 (Ino-P)1. UDP-N-acetyl-D-glucosamine + 1-Phosphatidyl-D-myo-inositol <=> UDP + G00143 (R05916, EC 2.4.1.198). Catalysed by phosphatidylinositol N-acetylglucosaminyltransferase subunit A: PIG-A (123767750); phosphatidylinositol N-acetylglucosaminyltransferase subunit H: 123757906; phosphatidylinositol N-acetylglucosaminyltransferase subunit C: PIG-C (123774793); phosphatidylinositol N-acetylglucosaminyltransferase subunit Q: PIG-Q (123747012).
(2) (GlcNAc)1 (Ino-P)1 <=> (GlcN)1 (Ino-P)1. G00143 + H2O <=> G00144 + Acetate (R05917, EC 3.5.1.89). Catalysed by N-acetylglucosaminylphosphatidylinositol deacetylase: PIG-L (123757290).
(3) (GlcN)1 (Ino-P)1 <=> (GlcN)1 (Ino(acyl)-P)1. G00144 + Palmitoyl-CoA <=> G00145 + CoA (R05918, EC 2.3.-.-). Catalysed by glucosaminylphosphatidylinositol acyltransferase: 123773914.
(4) (GlcN)1 (Ino(acyl)-P)1 <=> (GlcN)1 (Ino(acyl)-P)1 (Man)1. Dolichyl phosphate D-mannose + G00145 <=> Dolichyl phosphate + G00146 (R05919, EC 2.4.1.-). Catalysed by GPI mannosyltransferase 1 subunit M: PIG-M (123775016); GPI mannosyltransferase 1 subunit X: 123774418.
(5) (GlcN)1 (Ino(acyl)-P)1 (Man)1 <=> (GlcN)1 (Ino(acyl)-P)1 (Man)2. G00146 + Dolichyl phosphate D-mannose <=> G13128 + Dolichyl phosphate (R12350, EC 2.4.1.-). Catalysed by GPI mannosyltransferase 2: PIG-V (123746256).
(6) (GlcN)1 (Ino(acyl)-P)1 (Man)2 <=> (GlcN)1 (Ino(acyl)-P)1 (Man)2 (EtN)1 (P)1. G13128 + Phosphatidylethanolamine <=> G00148 + 1,2-Diacyl-sn-glycerol (R12351, EC 2.7.-.-). Catalysed by GPI ethanolamine phosphate transferase 1: PIG-N (123754256).

This pathway is Metabolic pathways - Procambarus clarkii (red swamp crayfish).
KEGG pathway pcla01100
